Phosphonate and phosphinate metabolism in Bacillus thuringiensis MC28
Subsystem of Path2Models BMID000000142330, a genome-scale metabolic model of Bacillus thuringiensis MC28. It holds 4 reactions and 5 genes.
The model assigns no subsystems; reactions are grouped by the KEGG pathway of their KEGG reaction, so a group may be only a fragment of its pathway. Arrows are two-way because the pipeline did not curate directions.

reaction | equation | compartment | EC | gene rule | PMID
Phosphonoacetate phosphonohydrolase | H2O + hydrogen phosphonatoacetate(2-) ⇌ H(+) + acetate + phosphate | intracellular | 3.11.1.2 | MC28_2537 or MC28_4209 | -
acetyl-CoA:demethylphosphinothricin N-acetyltransferase | H(+) + CoA + N-acetyl demethylphosphinothricin ⇌ acetyl-CoA(4-) + demethyl-phosphinothricin | intracellular | 2.3.1.- | MC28_1998 | -
(2-Aminoethyl)phosphonate:pyruvate aminotransferase | (2-aminoethyl)phosphonic acid zwitterion + pyruvate ⇌ L-alanine zwitterion + phosphonoacetaldehyde | intracellular | 2.6.1.37 | MC28_0555 | -
2-Phosphonoacetaldehyde phosphonohydrolase | H2O + phosphonoacetaldehyde ⇌ H(+) + acetaldehyde + phosphate | intracellular | 3.11.1.1 | MC28_0554 | -